2023-04-19_First_EC_model (eljungqvist/eciGEL): Amino sugar and nucleotide sugar metabolism
Organism: an organism or community that the file does not name
32 reactions and 15 genes.
The model file names no subsystems; reactions are grouped by the subsystem or pathway that their identifiers have in BiGG, VMH, KEGG or MetaCyc, so a group may be only a fragment of its pathway.

1. ATP:N-acyl-D-mannosamine 6-phosphotransferase, EC 2.7.1.60
   ATP + N-Acetyl-D-mannosamine → ADP + H+ + N-Acetyl-D-mannosamine 6-phosphate  (cytosol)
   Genes: G_IB49_04020

2. rxn07474, EC 2.6.1.87
   2-Oxoglutarate + UDP-L-Ara4N → L-Glutamate + UDP-L-Ara4O  (cytosol)
   Genes: G_IB49_08005

3. UDP-2-acetamido-3-amino-2,3-dideoxy-alpha-D-glucuronate:2-oxoglutarate aminotransferase, EC 2.6.1.98
   2-Oxoglutarate + UDP-2-acetamido-3-amino-2,3-dideoxy-alpha-D-glucuronate → L-Glutamate + UDP-2-acetamido-2-deoxy-alpha-D-ribo-hex-3-uluronate  (cytosol)
   Genes: G_IB49_08005

4. UDP-N-acetyl-2-amino-2-deoxy-alpha-D-glucuronate:NAD+ 3-oxidoreductase (reversible), EC 1.1.1.335
   NADH + H+ + UDP-2-acetamido-2-deoxy-alpha-D-ribo-hex-3-uluronate → NAD+ + UDP-N-acetyl-2-amino-2-deoxy-D-glucuronate  (cytosol)
   Genes: G_IB49_07995

5. UDP-N-acetyl-2-amino-2-deoxy-alpha-D-glucuronate:NAD+ 3-oxidoreductase, EC 1.1.1.335
   NAD+ + UDP-N-acetyl-2-amino-2-deoxy-D-glucuronate → NADH + H+ + UDP-2-acetamido-2-deoxy-alpha-D-ribo-hex-3-uluronate  (cytosol)
   Genes: G_IB49_07995

6. GDP-4-amino-4,6-dideoxy-alpha-D-mannose:2-oxoglutarate aminotransferase, EC 2.6.1.102
   2-Oxoglutarate + GDP-4-amino-4,6-dideoxy-alpha-D-mannose → L-Glutamate + GDP-4-dehydro-6-deoxy-D-mannose  (cytosol)
   Genes: G_IB49_08005

7. UTP:N-acetyl-alpha-D-glucosamine-1-phosphate uridylyltransferase, EC 2.7.7.23
   UTP + H+ + N-Acetyl-alpha-D-glucosamine 1-phosphate → Diphosphate + UDP-N-acetyl-alpha-D-glucosamine  (cytosol)
   Genes: G_IB49_10420

8. UTP:N-acetyl-alpha-D-glucosamine-1-phosphate uridylyltransferase (reversible), EC 2.7.7.23
   Diphosphate + UDP-N-acetyl-alpha-D-glucosamine → UTP + H+ + N-Acetyl-alpha-D-glucosamine 1-phosphate  (cytosol)
   Genes: G_IB49_10420

9. UDP-N-acetyl-D-glucosamine 4-epimerase, EC 5.1.3.2, 5.1.3.7
   UDP-N-acetyl-alpha-D-glucosamine → UDP-N-acetyl-D-galactosamine  (cytosol)
   Genes: G_IB49_09140

10. UDP-N-acetyl-D-glucosamine 4-epimerase (reversible), EC 5.1.3.2, 5.1.3.7
   UDP-N-acetyl-D-galactosamine → UDP-N-acetyl-alpha-D-glucosamine  (cytosol)
   Genes: G_IB49_09140

11. UDP-N-acetyl-D-glucosamine 2-epimerase, EC 5.1.3.14
   UDP-N-acetyl-alpha-D-glucosamine → UDP-N-acetyl-D-mannosamine  (cytosol)
   Genes: G_IB49_07975

12. UDP-N-acetyl-D-glucosamine 2-epimerase (reversible), EC 5.1.3.14
   UDP-N-acetyl-D-mannosamine → UDP-N-acetyl-alpha-D-glucosamine  (cytosol)
   Genes: G_IB49_07975

13. UDP-N-acetyl-D-glucosamine:NAD+ 6-oxidoreductase, EC 1.1.1.136
   H2O + 2 NAD+ + UDP-N-acetyl-alpha-D-glucosamine → 2 NADH + 3 H+ + UDP-N-acetyl-2-amino-2-deoxy-D-glucuronate  (cytosol)
   Genes: G_IB49_07990

14. Phosphoenolpyruvate:UDP-N-acetyl-D-glucosamine 1-carboxyvinyl-transferase, EC 2.5.1.7
   UDP-N-acetyl-alpha-D-glucosamine + Phosphoenolpyruvate → Orthophosphate + UDP-N-acetyl-3-(1-carboxyvinyl)-D-glucosamine  (cytosol)
   Genes: G_IB49_09265

15. Phosphoenolpyruvate:UDP-N-acetyl-D-glucosamine 1-carboxyvinyl-transferase (reversible), EC 2.5.1.7
   Orthophosphate + UDP-N-acetyl-3-(1-carboxyvinyl)-D-glucosamine → UDP-N-acetyl-alpha-D-glucosamine + Phosphoenolpyruvate  (cytosol)
   Genes: G_IB49_09265

16. Phosphoenolpyruvate:UDP-N-acetyl-D-glucosamine 1-carboxyvinyl-transferase, EC 2.5.1.7
   UDP-N-acetyl-alpha-D-glucosamine + Phosphoenolpyruvate → Orthophosphate + UDP-N-acetyl-3-(1-carboxyvinyl)-D-glucosamine  (cytosol)
   Genes: G_IB49_09475

17. Phosphoenolpyruvate:UDP-N-acetyl-D-glucosamine 1-carboxyvinyl-transferase (reversible), EC 2.5.1.7
   Orthophosphate + UDP-N-acetyl-3-(1-carboxyvinyl)-D-glucosamine → UDP-N-acetyl-alpha-D-glucosamine + Phosphoenolpyruvate  (cytosol)
   Genes: G_IB49_09475

18. UDP-N-acetylmuramate:NADP+ oxidoreductase, EC 1.3.1.98
   NADPH + H+ + UDP-N-acetyl-3-(1-carboxyvinyl)-D-glucosamine → NADP+ + UDP-N-acetylmuramate  (cytosol)
   Genes: G_IB49_14865

19. UDP-N-acetyl-alpha-D-mannosamine:NAD+ 6-oxidoreductase, EC 1.1.1.336
   H2O + 2 NAD+ + UDP-N-acetyl-D-mannosamine → 2 NADH + 2 H+ + UDP-N-acetyl-D-mannosaminouronate  (cytosol)
   Genes: G_IB49_07990

20. rxn04703, EC 1.1.1.-
   H2O + 2 NAD+ + UDP-N-acetyl-D-galactosamine → 2 NADH + 2 H+ + UDP-N-acetyl-D-galactosaminuronic acid  (cytosol)
   Genes: G_IB49_07990

21. D-glucosamine-6-phosphate aminohydrolase (ketol isomerizing);, EC 3.5.99.6
   H2O + D-Glucosamine 6-phosphate → Ammonia + D-Fructose 6-phosphate  (cytosol)
   Genes: G_IB49_03165

22. D-glucosamine-6-phosphate aminohydrolase (ketol isomerizing); (reversible), EC 3.5.99.6
   Ammonia + D-Fructose 6-phosphate → H2O + D-Glucosamine 6-phosphate  (cytosol)
   Genes: G_IB49_03165

23. D-Glucosamine 1-phosphate 1,6-phosphomutase; (reversible), EC 5.4.2.10
   H+ + D-Glucosamine 6-phosphate → alpha-D-Glucosamine 1-phosphate  (cytosol)
   Genes: G_IB49_11115

24. D-Glucosamine 1-phosphate 1,6-phosphomutase;, EC 5.4.2.10
   alpha-D-Glucosamine 1-phosphate → H+ + D-Glucosamine 6-phosphate  (cytosol)
   Genes: G_IB49_11115

25. Acetyl-CoA:D-glucosamine-1-phosphate N-acetyltransferase, EC 2.3.1.157
   Acetyl-CoA + alpha-D-Glucosamine 1-phosphate → CoA + H+ + N-Acetyl-alpha-D-glucosamine 1-phosphate  (cytosol)
   Genes: G_IB49_10420

26. UDP-L-arabinose 4-epimerase, EC 5.1.3.5
   UDP-L-arabinose → UDP-D-xylose  (cytosol)
   Genes: G_IB49_09080

27. UDP-L-arabinose 4-epimerase (reversible), EC 5.1.3.5
   UDP-D-xylose → UDP-L-arabinose  (cytosol)
   Genes: G_IB49_09080

28. N-Acetyl-D-glucosamine-6-phosphate amidohydrolase, EC 3.5.1.25
   H2O + N-Acetyl-D-glucosamine 6-phosphate → Acetate + H+ + D-Glucosamine 6-phosphate  (cytosol)
   Genes: G_IB49_03170

29. (R)-lactate hydro-lyase (adding N-acetyl-D-glucosamine 6-phosphate; N-acetylmuramate 6-phosphate-forming), EC 4.2.1.126
   (R)-Lactate + N-Acetyl-D-glucosamine 6-phosphate → H2O + N-Acetylmuramic acid 6-phosphate  (cytosol)
   Genes: G_IB49_01795

30. (R)-lactate hydro-lyase (adding N-acetyl-D-glucosamine 6-phosphate; N-acetylmuramate 6-phosphate-forming) (reversible), EC 4.2.1.126
   H2O + N-Acetylmuramic acid 6-phosphate → (R)-Lactate + N-Acetyl-D-glucosamine 6-phosphate  (cytosol)
   Genes: G_IB49_01795

31. 2,3-diacetamido-2,3-dideoxy-alpha-D-glucuronate 2-epimerase, EC 5.1.3.23
   UDP-2,3-diacetamido-2,3-dideoxy-alpha-D-glucuronate → UDP-2,3-diacetamido-2,3-dideoxy-alpha-D-mannuronate  (cytosol)
   Genes: G_IB49_07975

32. 2,3-diacetamido-2,3-dideoxy-alpha-D-glucuronate 2-epimerase (reversible), EC 5.1.3.23
   UDP-2,3-diacetamido-2,3-dideoxy-alpha-D-mannuronate → UDP-2,3-diacetamido-2,3-dideoxy-alpha-D-glucuronate  (cytosol)
   Genes: G_IB49_07975